C_symbiosum (DriesClose/Validation-PaRMMoSaHN): PWY-8328
Organism: an organism or community that the file does not name
3 reactions.

1. Acetate:CoA ligase (AMP-forming), EC 6.2.1.1
   ATP + CoA + Acetate => PPi + H+ + AMP + Acetyl-CoA  (cytosol)

2. ATP:acetate adenylyltransferase, EC 6.2.1.1
   ATP + Acetate => PPi + Acetyl adenylate  (cytosol)

3. acetyl adenylate:CoA acetyltransferase, EC 6.2.1.1
   CoA + Acetyl adenylate => H+ + AMP + Acetyl-CoA  (cytosol)